iCS1224 (zoey-rw/soil_microbe_GEMs): Nitrogen metabolism
Organism: an organism or community that the file does not name
3 reactions and 13 genes.
The model file names no subsystems; reactions are grouped by the subsystem or pathway that their identifiers have in BiGG, VMH, KEGG or MetaCyc, so a group may be only a fragment of its pathway.

- 3 NADH + 5 H+ + Nitrite → 2 H2O + 3 NAD + NH3 in the cytosol_0. nitrite reductase NH3 (EC 1.7.1.4), encoded by RL_RS10330 and RL_RS10325.
- 16 H2O + 16 ATP + N2 + 1e-05 Homospermidine + 8 Reducedferredoxin + 1e-05 Symbiosis cofactors → 16 ADP + 16 Phosphate + 2 NH3 + 6 H+ + 8 Oxidizedferredoxin + H2 in the cytosol_0. reduced ferredoxin:dinitrogen oxidoreductase (ATP-hydrolysing) (EC 1.18.6.1), encoded by RL_RS28180 and RL_RS28175 and RL_RS28185 and RL_RS28365 and RL_RS28370 and RL_RS28375 and RL_RS28380 and RL_RS28355 and RL_RS28165 and RL_RS28170. Genes also identified as essential for bacteroids according to Wheatley et al. 2020
- H+ + H2CO3 ⇌ H2O + CO2 in the cytosol_0. Carbonic acid hydro-lyase (EC 4.2.1.1), encoded by RL_RS24275.

Genes: RL_RS10330, RL_RS10325, RL_RS28180, RL_RS28175, RL_RS28185, RL_RS28365, RL_RS28370, RL_RS28375, RL_RS28380, RL_RS28355, RL_RS28165, RL_RS28170, RL_RS24275